One subsystem of Automatic model generated with PRIAM (SantosRAC/UNICAMP_RACSMaster), a genome-scale metabolic model of an organism or community that the file does not name: 3 reactions and 6 genes.
The model file names no subsystems; reactions are grouped by the subsystem or pathway that their identifiers have in BiGG, VMH, KEGG or MetaCyc, so a group may be only a fragment of its pathway.

1. 3-hydroxyacyl CoA reductase
   Crotonoyl-CoA + ETF-Reduced => Butanoyl-CoA + Electron-transferring flavoprotein + H+  (UNK_COMP)
   Genes: evm_model_KI545873_1_676

2. (S)-3-Hydroxybutanoyl-CoA hydro-lyase
   H2O + Crotonoyl-CoA => (S)-3-Hydroxybutanoyl-CoA  (UNK_COMP)
   Genes: evm_model_KI545894_1_77 or evm_model_KI545851_1_163 or evm_model_KI545862_1_484

3. (S)-3-Hydroxybutanoyl-CoA:NAD+ oxidoreductase
   (S)-3-Hydroxybutanoyl-CoA + NAD+ <=> Acetoacetyl-CoA + NADH + H+  (UNK_COMP)
   Genes: evm_model_KI545894_1_77 or evm_model_KI545851_1_163 or evm_model_KI545893_1_113 or evm_model_KI545873_1_321

Subsystem: pyruvate fermentation to butanoate